# Pentose phosphate pathway - Chlamydia trachomatis G/9301
KEGG pathway ctv00030
Organism: Chlamydia trachomatis G/9301 (Prokaryotes > Bacteria > Chlamydiota > Chlamydia)
Genes are placed on KEGG's reference pathway by orthology. The organism may not use every step.
Class: Metabolism > Carbohydrate metabolism

The pentose phosphate pathway is a process of glucose turnover that produces NADPH as reducing equivalents and pentoses as essential parts of nucleotides. There are two different phases in the pathway. One is irreversible oxidative phase in which glucose-6P is converted to ribulose-5P by oxidative decarboxylation, and NADPH is generated. The other is reversible non-oxidative phase in which phosphorylated sugars are interconverted to generate xylulose-5P, ribulose-5P, and ribose-5P. Phosphoribosyl pyrophosphate (PRPP) formed from ribose-5P is an activated compound used in the biosynthesis of histidine and purine/pyrimidine nucleotides. This pathway map also shows the Entner-Doudoroff pathway where 6-P-gluconate is dehydrated and then cleaved into pyruvate and glyceraldehyde-3P.

Pentose phosphate pathway (Pentose phosphate cycle) (module M00004, complete in this genome)
1. beta-D-Glucose 6-phosphate => D-Glucono-1,5-lactone 6-phosphate. beta-D-Glucose 6-phosphate + NADP+ <=> D-Glucono-1,5-lactone 6-phosphate + NADPH + H+ (R02736, EC 1.1.1.363, 1.1.1.49). Catalysed by glucose-6-phosphate 1-dehydrogenase: CTG9301_00955. Alternatively: beta-D-Glucose 6-phosphate + NAD+ <=> D-Glucono-1,5-lactone 6-phosphate + NADH + H+ (R10907, EC 1.1.1.363). Catalysed by glucose-6-phosphate 1-dehydrogenase: CTG9301_00955.
2. D-Glucono-1,5-lactone 6-phosphate => 6-Phospho-D-gluconate. D-Glucono-1,5-lactone 6-phosphate + H2O <=> 6-Phospho-D-gluconate (R02035, EC 3.1.1.31). Catalysed by 6-phosphogluconolactonase: CTG9301_00960.
3. 6-Phospho-D-gluconate => D-Ribulose 5-phosphate. 6-Phospho-D-gluconate + NADP+ <=> D-Ribulose 5-phosphate + CO2 + NADPH + H+ (R01528, EC 1.1.1.44). Catalysed by 6-phosphogluconate dehydrogenase: CTG9301_00330. Alternatively: 6-Phospho-D-gluconate + NAD+ <=> D-Ribulose 5-phosphate + CO2 + NADH + H+ (R10221, EC 1.1.1.343). Catalysed by 6-phosphogluconate dehydrogenase: CTG9301_00330.
4. D-Ribulose 5-phosphate <=> D-Xylulose 5-phosphate (R01529, EC 5.1.3.1). Catalysed by ribulose-phosphate 3-epimerase: CTG9301_00625.
5. From the product of step 3: D-Ribulose 5-phosphate <=> D-Ribose 5-phosphate. D-Ribose 5-phosphate <=> D-Ribulose 5-phosphate (R01056, EC 5.3.1.6). Catalysed by ribose 5-phosphate isomerase A: CTG9301_01095.
6. D-Ribose 5-phosphate + D-Xylulose 5-phosphate <=> Sedoheptulose 7-phosphate + D-Glyceraldehyde 3-phosphate. Sedoheptulose 7-phosphate + D-Glyceraldehyde 3-phosphate <=> D-Ribose 5-phosphate + D-Xylulose 5-phosphate (R01641, EC 2.2.1.1). Catalysed by transketolase: CTG9301_03985.
7. Sedoheptulose 7-phosphate + D-Glyceraldehyde 3-phosphate <=> D-Erythrose 4-phosphate + D-Fructose 6-phosphate (R08575, EC 2.2.1.2). Catalysed by transaldolase: CTG9301_01600.
8. D-Erythrose 4-phosphate + D-Xylulose 5-phosphate <=> D-Fructose 6-phosphate + D-Glyceraldehyde 3-phosphate. D-Fructose 6-phosphate + D-Glyceraldehyde 3-phosphate <=> D-Erythrose 4-phosphate + D-Xylulose 5-phosphate (R01067, EC 2.2.1.1). Catalysed by transketolase: CTG9301_03985.
9. D-Fructose 6-phosphate <=> alpha-D-Glucose 6-phosphate. alpha-D-Glucose 6-phosphate <=> D-Fructose 6-phosphate (R13199, EC 5.3.1.9). Catalysed by glucose-6-phosphate isomerase: pgi (CTG9301_01955).
10. alpha-D-Glucose 6-phosphate <=> beta-D-Glucose 6-phosphate (R02739, EC 5.3.1.9). Catalysed by glucose-6-phosphate isomerase: pgi.

Further reactions
D-Fructose 6-phosphate => D-Fructose 1,6-bisphosphate. ATP + D-Fructose 6-phosphate <=> ADP + D-Fructose 1,6-bisphosphate (R00756, EC 2.7.1.11). Catalysed by 6-phosphofructokinase 1: CTG9301_01055.
D-Fructose 1,6-bisphosphate <=> D-Glyceraldehyde 3-phosphate. D-Fructose 1,6-bisphosphate <=> Glycerone phosphate + D-Glyceraldehyde 3-phosphate (R01068, EC 4.1.2.13). Catalysed by fructose-bisphosphate aldolase, class I: CTG9301_01105.
D-Fructose 6-phosphate <=> D-Fructose 1,6-bisphosphate. Diphosphate + D-Fructose 6-phosphate <=> Orthophosphate + D-Fructose 1,6-bisphosphate (R00764, EC 2.7.1.90). Catalysed by diphosphate-dependent phosphofructokinase: CTG9301_01065.
alpha-D-Glucose 6-phosphate <=> beta-D-Fructose 6-phosphate (R02740, EC 5.3.1.9). Catalysed by glucose-6-phosphate isomerase: pgi.

Modules complete in this genome
Pentose phosphate pathway (Pentose phosphate cycle) (M00004)
Pentose phosphate pathway, oxidative phase, glucose-6P => ribulose-5P (M00006)
Pentose phosphate pathway, non-oxidative phase, fructose-6P => ribose-5P (M00007)
